# Teichoic acid biosynthesis - Rhodococcus sp. WMMA185
KEGG pathway rhw00552
Organism: Rhodococcus sp. WMMA185 (Prokaryotes > Bacteria > Actinomycetota > Rhodococcus)
Derived from the reference map by orthology, which does not show that the pathway is active here.
Class: Metabolism > Glycan biosynthesis and metabolism

Reactions
di-trans,poly-cis-Undecaprenyl diphosphate => di-trans,poly-cis-Undecaprenyl phosphate. di-trans,poly-cis-Undecaprenyl diphosphate + H2O <=> di-trans,poly-cis-Undecaprenyl phosphate + Orthophosphate (R05627, EC 3.6.1.27). Catalysed by undecaprenyl-diphosphatase: BFN03_08510.
UDP-N-acetyl-D-glucosamine + di-trans,poly-cis-Undecaprenyl phosphate => N-Acetyl-alpha-D-glucosaminyl-diphospho-ditrans,octacis-undecaprenol. UDP-N-acetyl-D-glucosamine + di-trans,poly-cis-Undecaprenyl phosphate <=> N-Acetyl-alpha-D-glucosaminyl-diphospho-ditrans,octacis-undecaprenol + UMP (R12859, EC 2.7.8.33). Catalysed by UDP-GlcNAc:undecaprenyl-phosphate/decaprenyl-phosphate GlcNAc-1-phosphate transferase: BFN03_11215.
